One subsystem of 214675.23.man (O2U/Lepto-Gluc-Metab), a genome-scale metabolic model of an organism or community that the file does not name: 20 reactions and 29 genes.
The model file names no subsystems; reactions are grouped by the subsystem or pathway that their identifiers have in BiGG, VMH, KEGG or MetaCyc, so a group may be only a fragment of its pathway.
The model names genes by KEGG entries, such as cthe:Chro_2389. These are probably homologs, not this organism's own genes.

1. N-Acetylputrescine:oxygen, EC 1.4.3.4
   N-Acetylputrescine + H2O + O2 -> N4-Acetylaminobutanal + NH3 + H2O2  (cytosol)
   Genes: cthe:Chro_2389 or grs:C7S20_17155

2. N4-Acetylaminobutanal:NAD+ oxidoreductase, EC 1.2.1.3
   H2O + NAD + N4-Acetylaminobutanal <-> 4-Acetamidobutanoate + NADH + 2 H+  (cytosol)
   Genes: lil:LA_0869 or sld:T261_0279

3. Creatinine iminohydrolase, EC 3.5.4.1, 3.5.4.21
   Creatinine + H2O + H+ <-> N-Methylhydantoin + NH3  (cytosol)
   Genes: lil:LA_4330

4. 1-pyrroline-5-carboxylate reductase, EC 1.5.1.2
   L-Proline + NADP <-> 1-Pyrroline-5-carboxylate + NADPH + 2 H+  (cytosol)
   Genes: lis:LIL_12403 or aka:TKWG_11425

5. 1-pyrroline-5-carboxylate reductase, EC 1.5.1.2
   NAD + L-Proline <-> NADH + 2 H+ + 1-Pyrroline-5-carboxylate  (cytosol)
   Genes: lis:LIL_12403 or aka:TKWG_11425

6. HPROa, EC 1.5.1.2
   trans-4-Hydroxy-L-proline + NAD <-> 3-Hydroxy-L-1-pyrroline-5-carboxylate + NADH + 2 H+  (cytosol)
   Genes: lis:LIL_12403 or aka:TKWG_11425

7. L-hydroxyproline dehydrogenase (NADP), EC 1.5.1.2
   NADP + trans-4-Hydroxy-L-proline <-> NADPH + 2 H+ + 3-Hydroxy-L-1-pyrroline-5-carboxylate  (cytosol)
   Genes: lis:LIL_12403 or aka:TKWG_11425

8. 4-Guanidinobutanamide amidohydrolase, EC 3.5.1.4
   4-Guanidinobutanamide + H2O -> 4-Guanidinobutanoate + NH3  (cytosol)
   Genes: lagg:B0E33_10030 or lil:LA_1333 or fbt:D770_25305

9. 4-Aminobutyraldehyde:NAD+ oxidoreductase, EC 1.2.1.3
   4-Aminobutanal + H2O + NADP <-> GABA + NADPH + 2 H+  (cytosol)
   Genes: lil:LA_0869 or sld:T261_0279

10. 1-pyrroline dehydrogenase, EC 1.2.1.-, 1.2.1.19, 1.2.1.3
   H2O + NAD + 4-Aminobutanal <-> NADH + 2 H+ + GABA  (cytosol)
   Genes: lil:LA_0869 or sld:T261_0279

11. 2-N-acetyl-L-ornithine:2-oxoglutarate 5-aminotransferase, EC 2.6.1.11
   2-Oxoglutarate + N-Acetylornithine <-> L-Glutamate + 2-Acetamido-5-oxopentanoate  (cytosol)
   Genes: lil:LA_2153

12. Amino-Acid N-Acetyltransferase, EC 2.3.1.1
   Acetyl-CoA + L-Glutamate -> CoA + N-Acetyl-L-glutamate + H+  (cytosol)
   Genes: rfa:A3L23_02664 or lic:LIC_13271 or pmx:PERMA_1160 or cga:Celgi_2410 or lis:LIL_12802 or hco:LOKO_00535 or plut:EI981_21390

13. ACETYLGLUTKIN-RXN, EC 2.7.2.8
   ATP + N-Acetyl-L-glutamate <-> ADP + n-acetylglutamyl-phosphate  (cytosol)
   Genes: lic:LIC_11308 or lil:LB_114

14. N-Acetyl-G-Glutamyl-Phosphate Reductase, Irreversible, Mitochondrial, EC 1.2.1.38
   NADPH + H+ + n-acetylglutamyl-phosphate <-> 2-Acetamido-5-oxopentanoate + NADP + Phosphate  (cytosol)
   Genes: lis:LIL_11870

15. 2-N-acetyl-L-ornithine:L-glutamate N-acetyltransferase, EC 2.3.1.35
   N-Acetylornithine + L-Glutamate <-> Ornithine + N-Acetyl-L-glutamate  (cytosol)
   Genes: lic:LIC_13271

16. Ornithine Decarboxylase, EC 4.1.1.17
   Ornithine + H+ -> CO2 + Putrescine  (cytosol)
   Genes: nsh:GXM_10276

17. Carbamoyl-phosphate:L-ornithine carbamoyltransferase, EC 2.1.3.3
   Ornithine + Carbamoylphosphate -> Phosphate + H+ + Citrulline  (cytosol)
   Genes: lil:LA_2840 or rgn:RGna_12855

18. ATP-L-glutamate 5-phosphotransferase, EC 2.7.2.11
   ATP + L-Glutamate <-> L-Glutamyl 5-phosphate + ADP  (cytosol)
   Genes: lil:LA_0853

19. Glutamate-5-Semialdehyde Dehydrogenase, Glyoxysome, EC 1.2.1.41
   NADPH + H+ + L-Glutamyl 5-phosphate -> L-Glutamate5-semialdehyde + NADP + Phosphate  (cytosol)
   Genes: lis:LIL_12861

20. L-erythro-4-Hydroxyglutamate:2-oxoglutarate aminotransferase, EC 2.6.1.1, 2.6.1.23
   (2S,4R)-2-amino-4-hydroxypentanedioate + 2-Oxoglutarate <-> (2R)-2-hydroxy-4-oxopentanedioate + L-Glutamate  (cytosol)
   Genes: lis:LIL_11915 or pab:PAB1523 or kst:KSMBR1_2855

Subsystem: Arginine and proline metabolism